Cardiolipin Biosynthesis CL(18:4(6Z,9Z,12Z,15Z)/22:6(4Z,7Z,10Z,13Z,16Z,19Z)/18:2(9Z,12Z)/22:5(4Z,7Z,10Z,13Z,16Z)) (SMP0343036)

Organism: Mus musculus
Category: Metabolite Pathway / Metabolic

Description:
Cardiolipin (CL) is an important component of the inner mitochondrial membrane where it constitutes about 20% of the total lipid composition. It is essential for the optimal function of numerous enzymes that are involved in mitochondrial energy metabolism (Wikipedia). Cardiolipin biosynthesis occurs mainly in the mitochondria, but there also exists an alternative synthesis route for CDP-diacylglycerol that takes place in the endoplasmic reticulum. This second route may supplement this pathway. All membrane-localized enzymes are coloured dark green in the image. First, dihydroxyacetone phosphate (or glycerone phosphate) from glycolysis is used by the cytosolic enzyme glycerol-3-phosphate dehydrogenase [NAD(+)] to synthesize sn-glycerol 3-phosphate. Second, the mitochondrial outer membrane enzyme glycerol-3-phosphate acyltransferase esterifies an acyl-group to the sn-1 position of sn-glycerol 3-phosphate to form 1-acyl-sn-glycerol 3-phosphate (lysophosphatidic acid or LPA). Third, the enzyme 1-acyl-sn-glycerol-3-phosphate acyltransferase converts LPA into phosphatidic acid (PA or 1,2-diacyl-sn-glycerol 3-phosphate) by esterifying an acyl-group to the sn-2 position of the glycerol backbone. PA is then transferred to the inner mitochondrial membrane to continue cardiolipin synthesis. Fourth, magnesium-dependent phosphatidate cytidylyltransferase catalyzes the conversion of PA into CDP-diacylglycerol. Fifth, CDP-diacylglycerol--glycerol-3-phosphate 3-phosphatidyltransferase synthesizes phosphatidylglycerophosphate (PGP). Sixth, phosphatidylglycerophosphatase and protein-tyrosine phosphatase dephosphorylates PGP to form phosphatidylglycerol (PG). Last, cardiolipin synthase catalyzes the synthesis of cardiolipin by transferring a phosphatidyl group from a second CDP-diacylglycerol to PG. It requires a divalent metal cation cofactor.

References:
PMID 3027100, PMID 3755721, PMID 3015943, PMID 1721057, PMID 16682971, PMID 16141072